One subsystem of I49 (AGStecher/OMM12-Resource), a genome-scale metabolic model of Limosilactobacillus reuteri: 44 reactions and 3 genes.

- H2O + Galactosylglycerol -> Glycerol + Galactose in the cytosol. Galactosylglycerol galactohydrolase (EC 3.2.1.22), encoded by QQR14782_1.
- H2O + Galactinol -> Galactose + L-Inositol in the cytosol. 3-O-alpha-D-Galactosyl-1D-myo-inositol galactohydrolase (EC 3.2.1.22), encoded by QQR14782_1.
- H2O + Epimelibiose -> Galactose + D-Mannose in the cytosol. Epimelibiose galactohydrolase (EC 3.2.1.22), encoded by QQR14782_1.
- H2O + Lactose-6-phosphate -> Phosphate + LACT in the cytosol. glycosyl hydrolase family 35 protein (EC 3.2.1.23), encoded by QQR15317_1 and QQR15318_1.
- H2O + LACT -> D-Glucose + Galactose in the cytosol. Lactose galactohydrolase (EC 3.2.1.108), encoded by QQR15317_1 and QQR15318_1.
- H2O + LACT -> Galactose + ALPHA-D-GLUCOSE in the cytosol. Lactose galactohydrolase (EC 3.2.1.108), encoded by QQR15317_1 and QQR15318_1.
- H2O + Melibiitol -> Galactose + Sorbitol in the cytosol. Melibiitol galactohydrolase (EC 3.2.1.22), encoded by QQR14782_1.
- H2O + LacCer -> beta D-Galactose + Glucocerebroside in the cytosol. beta-D-Galactosyl-1,4-beta-D-glucosylceramide galactohydrolase (EC 3.2.1.23), encoded by QQR15317_1 and QQR15318_1.
- H2O + Stachyose -> Galactose + Melitose in the cytosol. a-galactosidase (stachyose) (EC 3.2.1.22), encoded by QQR14782_1.
- H2O + Melitose -> Sucrose + Galactose in the cytosol. Raffinose galactohydrolase (EC 3.2.1.22), encoded by QQR14782_1.
- H2O + Melitose -> Sucrose + beta D-Galactose in the cytosol. Raffinose galactohydrolase (EC 3.2.1.22), encoded by QQR14782_1.
- H2O + Melitose -> Sucrose + alpha-D-Galactose in the cytosol. Raffinose galactohydrolase (EC 3.2.1.22), encoded by QQR14782_1.
- H2O + Digalactosylceramide <-> Galactose + Cerebroside in the cytosol. alpha-galactosidase, putative / melibiase, putative / alpha-D-galactoside galactohydrolase, putative (EC 3.2.1.22), encoded by QQR14782_1.
- H2O + DGDG <-> Galactose + MGDG in the cytosol. alpha-galactosidase, putative / melibiase, putative / alpha-D-galactoside galactohydrolase, putative (EC 3.2.1.22), encoded by QQR14782_1.
- H2O + GM1 <-> Galactose + GM2 in the cytosol. glycosyl hydrolase family 35 protein (EC 3.2.1.23), encoded by QQR15317_1 and QQR15318_1.
- H2O + 3-Ketolactose -> beta-D-Glucose + 3-Keto-beta-D-galactose in the cytosol. 3-Ketolactose galactohydrolase (EC 3.2.1.23), encoded by QQR15317_1 and QQR15318_1.
- H2O + GA1 -> Galactose + GA2 in the cytosol. Gal-beta1->3GalNAc-beta1->4Gal-beta1->4Glc-beta1->1'Cer galactohydrolase (EC 3.2.1.23), encoded by QQR15317_1 and QQR15318_1.
- H2O + Manninotriose -> Galactose + Melibiose in the cytosol. rxn03838 (EC 3.2.1.22), encoded by QQR14782_1.
- H2O + Melibiose -> D-Glucose + Galactose in the cytosol. melibiose galactohydrolase (EC 3.2.1.22), encoded by QQR14782_1.
- H2O + Melibiose -> beta-D-Glucose + alpha-D-Galactose in the cytosol. alpha-D-galactosidase (EC 3.2.1.22), encoded by QQR14782_1.
- H2O + Melibiose -> ALPHA-D-GLUCOSE + alpha-D-Galactose in the cytosol. melibiose galactohydrolase (EC 3.2.1.22), encoded by QQR14782_1.
- H2O + LacCer -> Galactose + Glucocerebroside in the cytosol. beta-D-Galactosyl-1,4-beta-D-glucosylceramide galactohydrolase (EC 3.2.1.23), encoded by QQR15317_1 and QQR15318_1.
- H2O + Digalactosylceramide -> Galactose + Cerebroside in the cytosol. Digalactosylceramide galactohydrolase (EC 3.2.1.22), encoded by QQR14782_1.
- H2O + DGDG -> Galactose + MGDG in the cytosol. Digalactosyl-diacylglycerol galactohydrolase (EC 3.2.1.22), encoded by QQR14782_1.
- H2O + GM1 -> Galactose + GM2 in the cytosol. D-Galactosyl-N-acetyl-D-galactosaminyl-(N-acetylneuraminyl)-D- galactosyl-D-glucosylceramide galactohydrolase (EC 3.2.1.23), encoded by QQR15317_1 and QQR15318_1.
- H2O + Galactosylglycerol -> Glycerol + beta D-Galactose in the cytosol. Galactosylglycerol galactohydrolase (EC 3.2.1.22), encoded by QQR14782_1.
- H2O + Galactosylglycerol -> Glycerol + alpha-D-Galactose in the cytosol. Galactosylglycerol galactohydrolase (EC 3.2.1.22), encoded by QQR14782_1.
- H2O + Galactinol -> L-Inositol + beta D-Galactose in the cytosol. 1-alpha-D-Galactosyl-myo-inositol galactohydrolase (EC 3.2.1.22), encoded by QQR14782_1.
- H2O + Galactinol -> L-Inositol + alpha-D-Galactose in the cytosol. 1-alpha-D-Galactosyl-myo-inositol galactohydrolase (EC 3.2.1.22), encoded by QQR14782_1.
- H2O + Epimelibiose -> alpha-D-Galactose + ALPHA-D-MANNOSE in the cytosol. Epimelibiose galactohydrolase (EC 3.2.1.22), encoded by QQR14782_1.
- H2O + Melibiitol -> Sorbitol + beta D-Galactose in the cytosol. Melibiitol galactohydrolase (EC 3.2.1.22), encoded by QQR14782_1.
- H2O + Melibiitol -> Sorbitol + alpha-D-Galactose in the cytosol. Melibiitol galactohydrolase (EC 3.2.1.22), encoded by QQR14782_1.
- H2O + LacCer -> Glucocerebroside + alpha-D-Galactose in the cytosol. R06099 (EC 3.2.1.23), encoded by QQR15317_1 and QQR15318_1.
- H2O + Stachyose -> Melitose + beta D-Galactose in the cytosol. R03634 (EC 3.2.1.22), encoded by QQR14782_1.
- H2O + Stachyose -> Melitose + alpha-D-Galactose in the cytosol. R03634 (EC 3.2.1.22), encoded by QQR14782_1.
- H2O + Digalactosylceramide -> beta D-Galactose + Cerebroside in the cytosol. Digalactosylceramide galactohydrolase (EC 3.2.1.22), encoded by QQR14782_1.
- H2O + Digalactosylceramide -> Cerebroside + alpha-D-Galactose in the cytosol. Digalactosylceramide galactohydrolase (EC 3.2.1.22), encoded by QQR14782_1.
- H2O + 2,3-Di-O-acyl-1-O-(6-O-alpha-D-galactosyl-beta-D-galactosyl)-D- glycerol -> beta D-Galactose + MGDG in the cytosol. Digalactosyl-diacylglycerol galactohydrolase (EC 3.2.1.22), encoded by QQR14782_1.
- H2O + 2,3-Di-O-acyl-1-O-(6-O-alpha-D-galactosyl-beta-D-galactosyl)-D- glycerol -> MGDG + alpha-D-Galactose in the cytosol. Digalactosyl-diacylglycerol galactohydrolase (EC 3.2.1.22), encoded by QQR14782_1.
- H2O + GM1 -> beta D-Galactose + GM2 in the cytosol. D-Galactosyl-N-acetyl-D-galactosaminyl-(N-acetylneuraminyl)-D- galactosyl-D-glucosylceramide galactohydrolase (EC 3.2.1.23), encoded by QQR15317_1 and QQR15318_1.
- H2O + GM1 -> GM2 + alpha-D-Galactose in the cytosol. D-Galactosyl-N-acetyl-D-galactosaminyl-(N-acetylneuraminyl)-D- galactosyl-D-glucosylceramide galactohydrolase (EC 3.2.1.23), encoded by QQR15317_1 and QQR15318_1.
- H2O + GA1 -> beta D-Galactose + GA2 in the cytosol. Gal-beta1->3GalNAc-beta1->4Gal-beta1->4Glc-beta1->1'Cer galactohydrolase (EC 3.2.1.23), encoded by QQR15317_1 and QQR15318_1.
- H2O + GA1 -> GA2 + alpha-D-Galactose in the cytosol. Gal-beta1->3GalNAc-beta1->4Gal-beta1->4Glc-beta1->1'Cer galactohydrolase (EC 3.2.1.23), encoded by QQR15317_1 and QQR15318_1.
- H2O + Manninotriose -> Melibiose + alpha-D-Galactose in the cytosol. R05549 (EC 3.2.1.22), encoded by QQR14782_1.

Genes: QQR15317_1, QQR15318_1, QQR14782_1

Subsystem: MUC-GLYCAN DEG